Oxidative Phosphorylation in Alkalihalophilus pseudofirmus OF4
Subsystem of KBase model GCF_000005825.2, a genome-scale metabolic model of Alkalihalophilus pseudofirmus OF4. It holds 10 reactions and 17 genes.
The model file names no subsystems; reactions are grouped by the subsystem or pathway that their identifiers have in BiGG, VMH, KEGG or MetaCyc, so a group may be only a fragment of its pathway.

reaction | equation | compartment | EC | gene rule | PMID
hydrogenase (ubiquinone-8: 2 protons) | 2 H+ [cytosol] + H2 [cytosol] + Ubiquinone-8 [cytosol] => 2 H+ [extracellular space] + Ubiquinol-8 [cytosol] | several | 1.18.99.1 | BPOF4_RS01520 and BPOF4_RS02765 | -
succinate dehyrdogenase | FADH2 + Ubiquinone-8 => FAD + H+ + Ubiquinol-8 | cytosol | - | (BPOF4_RS14620 and BPOF4_RS14615) or BPOF4_RS14625 | -
quinone reductase | NADH + H+ + 2-Demethylmenaquinone 8 => NAD + 2-Demethylmenaquinol 8 | cytosol | 1.6.5.2, 1.6.5.3 | BPOF4_RS16230 and BPOF4_RS18225 and BPOF4_RS12765 and BPOF4_RS16275 | -
lactate oxidation | L-Lactate + Ubiquinone-8 => Pyruvate + Ubiquinol-8 | cytosol | 1.1.2.3 | BPOF4_RS16255 | -
Nitrate reductase (Ubiquinol-8) | 2 H+ [cytosol] + Nitrate [cytosol] + Ubiquinol-8 [cytosol] => H2O [cytosol] + 2 H+ [extracellular space] + Nitrite [cytosol] + Ubiquinone-8 [cytosol] | several | 1.7.99.4 | BPOF4_RS16850 | -
Nitrate reductase (Menaquinol-8) | 2 H+ [cytosol] + Nitrate [cytosol] + Menaquinol 8 [cytosol] <=> H2O [cytosol] + 2 H+ [extracellular space] + Nitrite [cytosol] + Menaquinone 8 [cytosol] | several | - | (BPOF4_RS16855 and BPOF4_RS16950) or BPOF4_RS16850 | -
NADH dehydrogenase (menaquinone-8 & 0 protons) | NADH + H+ + Menaquinone 8 => NAD + Menaquinol 8 | cytosol | 1.6.5.3 | BPOF4_RS16230 and BPOF4_RS18225 and BPOF4_RS12765 and BPOF4_RS16275 | -
cytochrome oxidase bd (menaquinol-8: 2 protons) | 0.5 O2 [cytosol] + 2 H+ [cytosol] + Menaquinol 8 [cytosol] => H2O [cytosol] + 2 H+ [extracellular space] + Menaquinone 8 [cytosol] | several | - | (BPOF4_RS01520 and BPOF4_RS02765) or (BPOF4_RS01525 and BPOF4_RS02760) or BPOF4_RS14625 | -
glycerol-3-phosphate dehydrogenase (menaquinone-8) | Glycerol-3-phosphate + Menaquinone 8 => Glycerone-phosphate + Menaquinol 8 | cytosol | 1.1.99.5 | BPOF4_RS16595 and BPOF4_RS03395 | -
L-Lactate dehydrogenase (menaquinone) | L-Lactate + Menaquinone 8 => Pyruvate + Menaquinol 8 | cytosol | 1.1.2.3 | BPOF4_RS16255 | -

Genes: BPOF4_RS01520, BPOF4_RS02765, BPOF4_RS14620, BPOF4_RS14615, BPOF4_RS14625, BPOF4_RS16230, BPOF4_RS18225, BPOF4_RS12765, BPOF4_RS16275, BPOF4_RS16255, BPOF4_RS16595, BPOF4_RS03395, BPOF4_RS16855, BPOF4_RS16950, BPOF4_RS16850, BPOF4_RS01525, BPOF4_RS02760